SRR9274611.asm1 (Gibbons-Lab/2021_microbiome_course_data): Transport of unknown mechanism
Organism: an organism or community that the file does not name
7 reactions and 1 gene.
The model file names no subsystems; reactions are grouped by the subsystem or pathway that their identifiers have in BiGG, VMH, KEGG or MetaCyc, so a group may be only a fragment of its pathway.

reaction | equation | compartment | EC | gene rule | PMID
Acetamide transport, extracellular | Acetamide [extracellular space] => Acetamide [cytosol] | several | - | - | -
AM2Et | 2-Aminoethylphosphonate [extracellular space] => 2-Aminoethylphosphonate [cytosol] | several | - | - | -
Release of biotin across the basolatral membrane | Biotin [cytosol] <=> Biotin [extracellular space] | several | - | - | -
DH23t | 2,3-Dihydroxybenzoate [cytosol] + H+ [cytosol] => 2,3-dihydroxybenzoate [extracellular space] | several | - | - | -
HAMt | Hydroxylamine [extracellular space] => Hydroxylamine [cytosol] | several | - | - | -
IBTOLt | Isobutanol [cytosol] => Isobutanol [extracellular space] | several | - | - | -
Inorganic phosphate exchange, diffusion | Phosphate [cytosol] => Phosphate [extracellular space] | several | - | k141_64_78 | -